A KEGG organism pathway
Organism: Mycobacteroides abscessus subsp. massiliense GO 06 (Prokaryotes > Bacteria > Actinomycetota > Mycobacteroides)
Projected from a reference pathway through KEGG orthologs, so not all of it need apply to this organism.

[Reaction sequence 1]
1) Propanoyl-CoA => (S)-Methylmalonyl-CoA. ATP + Propanoyl-CoA + HCO3- <=> ADP + Orthophosphate + (S)-Methylmalonyl-CoA (R01859, EC 6.4.1.3). Catalysed by acetyl-CoA/propionyl-CoA/long-chain acyl-CoA carboxylase, biotin carboxylase, biotin carboxyl carrier protein: MYCMA_2001; acetyl-CoA/propionyl-CoA carboxylase carboxyl transferase subunit: MYCMA_0968; propionyl-CoA/long-chain acyl-CoA carboxylase carboxyl transferase subunit: MYCMA_1993; acyl-CoA carboxylase epsilon subunit: MYCMA_05775.
2) (S)-Methylmalonyl-CoA => (R)-Methylmalonyl-CoA. (R)-Methylmalonyl-CoA <=> (S)-Methylmalonyl-CoA (R02765, EC 5.1.99.1). Catalysed by methylmalonyl-CoA/ethylmalonyl-CoA epimerase: MYCMA_0789.
3) (R)-Methylmalonyl-CoA <=> Succinyl-CoA (R00833, EC 5.4.99.2). Catalysed by methylmalonyl-CoA mutase: MYCMA_1479, MYCMA_1480.

[Reaction sequence 2 (genes listed for only part of it)]
1) Acetyl-CoA + Oxaloacetate <=> Citrate. Citrate + CoA <=> Acetyl-CoA + H2O + Oxaloacetate (R00351, EC 2.3.3.1, 2.3.3.5). Catalysed by citrate synthase: MYCMA_0485, gltA (MYCMA_0496); 2-methylcitrate synthase: MYCMA_2552.
2) Citrate <=> cis-Aconitate. Citrate <=> cis-Aconitate + H2O (R01325, EC 4.2.1.3). Catalysed by aconitate hydratase A / 2-methylisocitrate dehydratase: MYCMA_1493.
3) cis-Aconitate <=> Isocitrate. Isocitrate <=> cis-Aconitate + H2O (R01900, EC 4.2.1.3). Catalysed by aconitate hydratase A / 2-methylisocitrate dehydratase: MYCMA_1493.
4) Isocitrate => Glyoxylate. Isocitrate <=> Succinate + Glyoxylate (R00479, EC 4.1.3.1). Catalysed by isocitrate/methylisocitrate lyase: MYCMA_2280.
5) Acetyl-CoA + Glyoxylate <=> (S)-Malate. (S)-Malate + CoA <=> Acetyl-CoA + H2O + Glyoxylate (R00472, EC 2.3.3.9). Catalysed by malate synthase: MYCMA_1308.
6) (S)-Malate <=> Oxaloacetate. Reaction R00342. No gene is listed for this step.

[Further reactions]
Acetyl-CoA => Acetoacetyl-CoA. 2 Acetyl-CoA <=> CoA + Acetoacetyl-CoA (R00238, EC 2.3.1.9). Catalysed by acetyl-CoA C-acetyltransferase: MYCMA_0436, MYCMA_04600, MYCMA_05375, MYCMA_0634, MYCMA_0790, MYCMA_12185, MYCMA_2468.
(2S)-Ethylmalonyl-CoA <=> (2R)-Ethylmalonyl-CoA (R09979, EC 5.1.99.1). Catalysed by methylmalonyl-CoA/ethylmalonyl-CoA epimerase: MYCMA_0789.
2-Phosphoglycolate => Glycolate. 2-Phosphoglycolate + H2O <=> Glycolate + Orthophosphate (R01334, EC 3.1.3.18). Catalysed by phosphoglycolate phosphatase: MYCMA_0983.
Glycolate + Oxygen <=> Glyoxylate + Hydrogen peroxide (R00475, EC 1.1.3.15). Catalysed by glycolate dehydrogenase FAD-linked subunit: MYCMA_0743.
Hydrogen peroxide => Oxygen. 2 Hydrogen peroxide <=> Oxygen + 2 H2O (R00009, EC 1.11.1.6). Catalysed by catalase: MYCMA_0183, MYCMA_0950, katE (MYCMA_1367).
Glycine => L-Serine. 5,10-Methylenetetrahydrofolate + Glycine + H2O <=> Tetrahydrofolate + L-Serine (R00945, EC 2.1.2.1). Catalysed by glycine hydroxymethyltransferase: MYCMA_0663.
Glycine => Ammonia. Glycine + Tetrahydrofolate + NAD+ <=> 5,10-Methylenetetrahydrofolate + Ammonia + CO2 + NADH + H+ (R01221, EC 1.4.1.27). Catalysed by glycine cleavage system P protein (glycine dehydrogenase): MYCMA_1306; dihydrolipoyl dehydrogenase: MYCMA_2301; glycine cleavage system T protein (aminomethyltransferase): MYCMA_1014; glycine cleavage system H protein: MYCMA_1301.
Oxalate => Formate. Oxalate <=> Formate + CO2 (R00522, EC 4.1.1.2). Catalysed by oxalate decarboxylase: MYCMA_2613.
Formate <=> CO2. Formate + NAD+ <=> H+ + CO2 + NADH (R00519, EC 1.17.1.9). Catalysed by formate dehydrogenase: MYCMA_0531.
2-Oxoglutarate + Glyoxylate => 2-Hydroxy-3-oxoadipate. 2-Hydroxy-3-oxoadipate + CO2 <=> 2-Oxoglutarate + Glyoxylate (R00474, EC 2.2.1.5). Catalysed by multifunctional 2-oxoglutarate metabolism enzyme: kgd (MYCMA_0735).
Glycolate => Glyoxylate. Glycolate + Acceptor <=> Glyoxylate + Reduced acceptor (R00476, EC 1.1.99.14). Catalysed by glycolate dehydrogenase FAD-linked subunit: MYCMA_0743.
L-Glutamate => L-Glutamine. ATP + L-Glutamate + Ammonia <=> ADP + Orthophosphate + L-Glutamine (R00253, EC 6.3.1.2). Catalysed by glutamine synthetase: MYCMA_0997, MYCMA_1004.
D-Glycerate => 2-Phospho-D-glycerate. D-Glycerate + ATP <=> 2-Phospho-D-glycerate + ADP (R08572, EC 2.7.1.165). Catalysed by glycerate 2-kinase: MYCMA_1021.
Acetate => Acetyl-CoA. ATP + Acetate + CoA <=> AMP + Diphosphate + Acetyl-CoA (R00235, EC 6.2.1.1). Catalysed by acetyl-CoA synthetase: MYCMA_0219.
N-Formylderivatives => Formate. Formamide + H2O <=> Formate + Ammonia (R00524, EC 3.5.1.49). Catalysed by formamidase: MYCMA_0300.
N-Formylderivatives => Formate. 10-Formyltetrahydrofolate + H2O <=> Formate + Tetrahydrofolate (R00944, EC 3.5.1.10). Catalysed by formyltetrahydrofolate deformylase: MYCMA_0689.
meso-Tartaric acid <=> 2-Hydroxy-3-oxosuccinate. meso-Tartaric acid + NAD+ <=> 2-Hydroxy-3-oxosuccinate + NADH + H+ (R02545, EC 1.1.1.93). Catalysed by tartrate dehydrogenase/decarboxylase / D-malate dehydrogenase: MYCMA_2456.
(R,R)-Tartaric acid <=> 2-Hydroxy-3-oxosuccinate. (R,R)-Tartaric acid + NAD+ <=> 2-Hydroxy-3-oxosuccinate + NADH + H+ (R06180, EC 1.1.1.93). Catalysed by tartrate dehydrogenase/decarboxylase / D-malate dehydrogenase: MYCMA_2456.

[Compounds on the reference map, across all species]
Oxygen; CO2; Ammonia; Pyruvate; Acetyl-CoA; L-Glutamate; 2-Oxoglutarate; Hydrogen peroxide; Acetate; Oxaloacetate; Glycine; Succinate; Glyoxylate; L-Aspartate; Formate; L-Glutamine; L-Serine; Succinyl-CoA; Propanoyl-CoA; Glycerone phosphate; Butanoyl-CoA; (S)-Malate; Citrate; Glycolate; Hydroxypyruvate; 3-Phospho-D-glycerate; Oxalate; D-Glycerate; Glycolaldehyde; Isocitrate; Oxalyl-CoA; Acetoacetyl-CoA; cis-Aconitate; meso-Tartaric acid; 2-Phospho-D-glycerate; (S)-Methylmalonyl-CoA; Formyl-CoA; Crotonoyl-CoA; Pentanoyl-CoA; (R,R)-Tartaric acid; Dihydroxyfumarate; 2-Phosphoglycolate; 4-Hydroxy-2-oxoglutarate; 2-Hydroxy-3-oxopropanoate; D-Ribulose 1,5-bisphosphate; (R)-Methylmalonyl-CoA; Ethylene glycol; Mesaconate; 3-Ethylmalate; 3-Oxalomalate; 3-Propylmalate; Formyl phosphate; 2-Hydroxy-3-oxoadipate; 2-Hydroxy-3-oxosuccinate; trans-2,3-Epoxysuccinate; (R)-3-Hydroxybutanoyl-CoA; L-threo-3-Methylaspartate; L-Malyl-CoA; Iminoaspartate; L-erythro-3-Methylmalyl-CoA; 2-Methylfumaryl-CoA; N-Formylderivatives; (2S)-Ethylmalonyl-CoA; (2S)-Methylsuccinyl-CoA; D-erythro-3-Hydroxyaspartate; (2R)-Ethylmalonyl-CoA; D-Ribulose 1-phosphate

Name of this pathway: Glyoxylate and dicarboxylate metabolism - Mycobacteroides abscessus subsp. massiliense GO 06
KEGG pathway mmv00630
Class: Metabolism > Carbohydrate metabolism

[Modules complete in this genome]
Propanoyl-CoA metabolism, propanoyl-CoA => succinyl-CoA (M00741)
Glycine cleavage system (M00621)

[Related pathways]
Glycolysis / Gluconeogenesis; Citrate cycle (TCA cycle); Pentose phosphate pathway; Ascorbate and aldarate metabolism; Fatty acid degradation; Purine metabolism; Alanine, aspartate and glutamate metabolism; Glycine, serine and threonine metabolism; Cysteine and methionine metabolism; Pyruvate metabolism; Carbon fixation by Calvin cycle; Vitamin B6 metabolism; Nitrogen metabolism
